Monobactam biosynthesis - Gluconobacter oxydans 621H
KEGG pathway gox00261
Organism: Gluconobacter oxydans 621H (Prokaryotes > Bacteria > Alphaproteobacteria > Gluconobacter)
Derived from the reference map by orthology, which does not show that the pathway is active here.
Class: Metabolism > Biosynthesis of other secondary metabolites

Reactions
- L-Aspartate => 4-Phospho-L-aspartate. ATP + L-Aspartate <=> ADP + 4-Phospho-L-aspartate (R00480, EC 2.7.2.4). Catalysed by aspartate kinase: GOX0037.
- Sulfate => Adenylyl sulfate. ATP + Sulfate <=> Diphosphate + Adenylyl sulfate (R00529, EC 2.7.7.4). Catalysed by bifunctional enzyme CysN/CysC: GOX0926; sulfate adenylyltransferase subunit 2: GOX0927.
- Pyruvate + L-Aspartate 4-semialdehyde => (2S,4S)-4-Hydroxy-2,3,4,5-tetrahydrodipicolinate. L-Aspartate 4-semialdehyde + Pyruvate <=> (2S,4S)-4-Hydroxy-2,3,4,5-tetrahydrodipicolinate + H2O (R10147, EC 4.3.3.7). Catalysed by 4-hydroxy-tetrahydrodipicolinate synthase: GOX0061.
- (2S,4S)-4-Hydroxy-2,3,4,5-tetrahydrodipicolinate => 2,3,4,5-Tetrahydrodipicolinate. 2,3,4,5-Tetrahydrodipicolinate + NAD+ + H2O <=> (2S,4S)-4-Hydroxy-2,3,4,5-tetrahydrodipicolinate + NADH + H+ (R04198, EC 1.17.1.8). Catalysed by 4-hydroxy-tetrahydrodipicolinate reductase: GOX0864.
- (2S,4S)-4-Hydroxy-2,3,4,5-tetrahydrodipicolinate => 2,3,4,5-Tetrahydrodipicolinate. 2,3,4,5-Tetrahydrodipicolinate + NADP+ + H2O <=> (2S,4S)-4-Hydroxy-2,3,4,5-tetrahydrodipicolinate + NADPH + H+ (R04199, EC 1.17.1.8). Catalysed by 4-hydroxy-tetrahydrodipicolinate reductase: GOX0864.

Other genes on the map
- GOX0878: Aspartate-semialdehyde dehydrogenase [K00133; EC 1.2.1.11]
